One subsystem of AGORA2 Escherichia coli 8 0566, a genome-scale metabolic model of Escherichia coli 8 0566, version 2.01: 16 reactions and 17 genes.

1. ATP phosphoribosyltransferase, EC 2.4.2.17
   ATP + 5-Phospho-alpha-D-ribose 1-diphosphate → Diphosphate + 1-(5-Phosphoribosyl)-ATP  (cytosol)
   Genes: 1005462.3.2052_1.peg
   MetaNetX MNXR68424

2. phosphoribosyl-ATP pyrophosphatase, EC 3.6.1.31
   H2O + 1-(5-Phosphoribosyl)-ATP → H+ + Diphosphate + 1-(5-Phosphoribosyl)-AMP  (cytosol)
   Genes: 1005462.3.2059_5_4.peg
   MetaNetX MNXR4426

3. phosphoribosyl-AMP cyclohydrolase, EC 3.5.4.19
   H2O + 1-(5-Phosphoribosyl)-AMP → 1-(5-Phosphoribosyl)-5-[(5-phosphoribosylamino)methylideneamino]imidazole-4-carboxamide  (cytosol)
   Genes: 1005462.3.2059_5_4.peg
   MetaNetX MNXR4424

4. 1-(5-phosphoribosyl)-5-[(5-phosphoribosylamino)methylideneamino)imidazole-4-carboxamide isomerase, EC 5.3.1.16
   1-(5-Phosphoribosyl)-5-[(5-phosphoribosylamino)methylideneamino]imidazole-4-carboxamide ⇌ 5-[(5-phospho-1-deoxyribulos-1-ylamino)methylideneamino]-1-(5-phosphoribosyl)imidazole-4-carboxamide  (cytosol)
   Genes: 1005462.3.2057_6.peg
   MetaNetX MNXR4439

5. Imidazole-glycerol-3-phosphate synthase, EC 2.4.2.-
   L-glutamine + 5-[(5-phospho-1-deoxyribulos-1-ylamino)methylideneamino]-1-(5-phosphoribosyl)imidazole-4-carboxamide → 5-Amino-1-(5-Phospho-D-ribosyl)imidazole-4-carboxamide + D-erythro-1-(Imidazol-4-yl)glycerol 3-phosphate + L-glutamate + H+  (cytosol)
   Genes: 1005462.3.2056_7.peg
   MetaNetX MNXR31741

6. imidazoleglycerol-phosphate dehydratase, EC 4.2.1.19
   D-erythro-1-(Imidazol-4-yl)glycerol 3-phosphate → H2O + 3-(Imidazol-4-yl)-2-oxopropyl phosphate  (cytosol)
   Genes: 1005462.3.2055_11_8.peg
   MetaNetX MNXR3090

7. Histidinol-phosphate aminotransferase (EC 2.6.1.9)
   2-Oxoglutarate + L-Histidinol phosphate ⇌ L-glutamate + 3-(Imidazol-4-yl)-2-oxopropyl phosphate  (cytosol)
   Genes: 1005462.3.2054_9.peg
   MetaNetX MNXR31722

8. formimidoylglutamase, EC 3.5.3.8
   N-Formimidoyl-L-glutamate + H2O + H+ → Formamide + L-glutamate  (cytosol)
   Genes: BE82_RS01930
   MetaNetX MNXR33152

9. histidinol-phosphatase, EC 3.1.3.15
   H2O + L-Histidinol phosphate → L-Histidinol + phosphate  (cytosol)
   Genes: 1005462.3.2055_11_8.peg
   MetaNetX MNXR2969

10. histidinol dehydrogenase, EC 1.1.1.23
   H2O + L-Histidinol + 2 NAD+ → 3 H+ + L-histidine + 2 NADH  (cytosol)
   Genes: 1005462.3.2053_15.peg
   MetaNetX MNXR2968

11. Histidine Decarboxylase, EC 4.1.1.22, 4.1.1.28
   H+ + L-histidine → CO2 + Histamine  (cytosol)
   Genes: BE82_RS02155 or WP_001005586.1
   Rhea 20843; KEGG R01167; MetaNetX MNXR100581

12. L-histidinol:NAD+ oxidoreductase
   L-Histidinol + NAD+ ⇌ H+ + L-Histidinal + NADH  (cytosol)
   Genes: (WP_000009592.1 or BE82_RS12000) or (WP_000009592.1 or BE82_RS12000)
   MetaNetX MNXR58251

13. L-histidinal:NAD+ oxidoreductase
   H2O + L-Histidinal + NAD+ → 2 H+ + L-histidine + NADH  (cytosol)
   Genes: (BE82_RS12000 or WP_000009592.1) or (BE82_RS12000 or WP_000009592.1)
   MetaNetX MNXR59227

14. Imidazole Acetaldeyde Dehydrogenase, EC 1.2.1.3
   H2O + imidazole-4-acetaldehyde + NAD+ → 2 H+ + imidazol-4-ylacetate + NADH  (cytosol)
   Genes: WP_000183980.1 or WP_000138632.1 or WP_000153502.1
   Rhea 31062; KEGG R04065; MetaNetX MNXR95745

15. iad[c] amidohydrolase, EC 3.5.1.4
   H2O + Indole-3-acetamide → indole-3-acetate + Ammonium  (cytosol)
   Genes: BE82_RS20250
   MetaNetX MNXR81679

16. N-Formyl-L-aspartate amidohydrolase
   H2O + N-Formyl-L-aspartate ⇌ L-aspartate + Formate  (cytosol)
   Genes: BE82_RS13180

Subsystem: Histidine metabolism